Organism: Saccharomyces cerevisiae S288C
Source: YMDB

Proteins:
Probable 1-acyl-sn-glycerol-3-phosphate acyltransferase (SLC1, YDL052C, P33333); Glycerol-3-phosphate O-acyltransferase 1 (GPT1, YBL011W, P32784); Glycerol-3-phosphate O-acyltransferase 2 (GPT2, YKR067W, P36148); Lysophospholipid acyltransferase (ALE1, YOR175C, Q08548); CDP-diacylglycerol--glycerol-3-phosphate 3-phosphatidyltransferase (PGS1, YCL004W, P25578); Phosphatidate cytidylyltransferase (CDS1, YBR029C, P38221); Cardiolipin synthase (CRD1, YDL142C, Q07560); Lipase 5 (TGL5, YOR081C, Q12043); Lipase 4 (TGL4, YKR089C, P36165); Phosphatidylglycerophosphatase GEP4, mitochondrial (GEP4, YHR100C, P38812); Taz1p (N1NWI7); Cld1p (N1P9W4); Mitochondrial distribution and morphology protein 35 (MDM35, YKL053C-A, O60200); Mitochondrial distribution and morphology protein 10 (MDM10, YAL010C, P18409); Maintenance of mitochondrial morphology protein 1 (MMM1, YLL006W, P41800); Mitochondrial distribution and morphology protein 34 (MDM34, YGL219C, P53083); Phosphatidate cytidylyltransferase, mitochondrial (TAM41, YGR046W, P53230); Protein UPS1, mitochondrial (UPS1, YLR193C, Q05776); Lysophosphatidic acid:oleoyl-CoA acyltransferase 1 (LOA1, YPR139C, Q06508); Mitochondrial distribution and morphology protein 12 (MDM12, YOL009C, Q92328)

Metabolites:
Coenzyme A; Glycerol 3-phosphate; Pyrophosphate; LPA(16:0/0:0); Cytidine triphosphate; Palmityl-CoA; Dihydroxyacetone phosphate; Cytidine monophosphate; NADPH; NADP; hexadec-2-enoyl-CoA; palmitoyl-CoA; hydron; water; phosphate; PA(16:0/16:1(9Z)); CL(10:0/10:0/18:0/28:1(11Z)); 1-MLCL(0:0/10:0/10:0/18:0); 2-MLCL(10:0/10:0/18:0/0:0); CDP-DG(10:0/10:0); CDP-DG(18:0/28:1(11Z)); PA(10:0/10:0); Glycerone phosphate; PG(10:0/10:0); PGP(10:0/10:0)

Reactions of these enzymes among the pathway's metabolites:
1. PA(10:0/10:0) + Hydrogen Ion + Cytidine triphosphate => Pyrophosphate + CDP-DG(10:0/10:0); enzyme: Phosphatidate cytidylyltransferase (CDS1), Phosphatidate cytidylyltransferase, mitochondrial (TAM41)
2. CDP-DG(10:0/10:0) + Glycerol 3-phosphate => PGP(10:0/10:0) + hydron + Cytidine monophosphate; enzyme: CDP-diacylglycerol--glycerol-3-phosphate 3-phosphatidyltransferase (PGS1)
3. PGP(10:0/10:0) + water => phosphate + PG(10:0/10:0); enzyme: Phosphatidylglycerophosphatase GEP4, mitochondrial (GEP4)
4. PG(10:0/10:0) + CDP-DG(18:0/28:1(11Z)) => Cytidine monophosphate + Hydrogen Ion + CL(10:0/10:0/18:0/28:1(11Z)); enzyme: Cardiolipin synthase (CRD1)
5. CL(10:0/10:0/18:0/28:1(11Z)) => 1-MLCL(0:0/10:0/10:0/18:0); enzyme: Cld1p (N1P9W4)
6. 2-MLCL(10:0/10:0/18:0/0:0) => CL(10:0/10:0/18:0/28:1(11Z)); enzyme: Taz1p (N1NWI7)

Pathway: Cardiolipin Biosynthesis CL(10:0/10:0/18:0/28:1(11Z)) (PW003592)